One subsystem of Gut microbiome atlas model msp_0586, a genome-scale metabolic model of [Clostridium] sp. CAG:343 (metagenomic species pangenome msp_0586): 13 reactions.
The model file names no subsystems; reactions are grouped by the subsystem or pathway that their identifiers have in BiGG, VMH, KEGG or MetaCyc, so a group may be only a fragment of its pathway.

- 2-Oxoglutarate + Glycine <-> L-Glutamate + Glyoxalate in the cytosol. Glycine:2-oxoglutarate aminotransferase (EC 2.6.1.4), no gene assigned.
- ATP + L-Aspartate + H+ <-> ADP + 4-Phospho-L-aspartate in the cytosol. ATP:L-aspartate 4-phosphotransferase (EC 2.7.2.4), no gene assigned.
- NADP + Phosphate + L-Aspartate4-semialdehyde <-> NADPH + 4-Phospho-L-aspartate in the cytosol. L-Aspartate-4-semialdehyde:NADP+ oxidoreductase (phosphorylating) (EC 1.2.1.11), no gene assigned.
- H2O + Glycine + 5-10-Methylenetetrahydrofolate <-> L-Serine + Tetrahydrofolate in the cytosol. 5,10-Methylenetetrahydrofolate:glycine hydroxymethyltransferase (EC 2.1.2.1), no gene assigned.
- L-Serine -> NH3 + Pyruvate in the cytosol. L-serine ammonia-lyase (EC 4.2.1.13, 4.3.1.15, 4.3.1.17, 4.3.1.19), no gene assigned.
- L-Serine + Indoleglycerol phosphate -> H2O + L-Tryptophan + Glyceraldehyde3-phosphate in the cytosol. L-Serine hydro-lyase (adding indoleglycerol-phosphate) (EC 4.2.1.20), no gene assigned.
- L-Threonine -> NH3 + 2-Oxobutyrate in the cytosol. L-threonine ammonia-lyase (EC 4.3.1.19), no gene assigned.
- H2O + Cystathionine <-> NH3 + L-Cysteine + 2-Oxobutyrate in the cytosol. L-Cystathionine Lysteine-lyase (deaminating) (EC 4.4.1.1), no gene assigned.
- NADH + H+ + Hydroxypyruvate -> NAD + Glycerate in the cytosol. D-Glycerate:NADP+ 2-oxidoreductase (EC 1.1.1.26, 1.1.1.29, 1.1.1.81), no gene assigned.
- NADPH + H+ + Hydroxypyruvate -> NADP + Glycerate in the cytosol. D-Glycerate:NADP+ 2-oxidoreductase (EC 1.1.1.79, 1.1.1.81), no gene assigned.
- NADH + H+ + 3-Phosphonooxypyruvate -> NAD + 3-Phosphoglycerate in the cytosol. 3-Phospho-D-glycerate:NAD+ 2-oxidoreductase (EC 1.1.1.95), no gene assigned.
- ATP + L-Homoserine -> ADP + O-Phospho-L-homoserine in the cytosol. ATP:L-homoserine O-phosphotransferase (EC 2.7.1.39), no gene assigned.
- NAD + Dihydrolipolprotein <-> NADH + H+ + Lipoylprotein in the cytosol. dihydrolipoylprotein:NAD+ oxidoreductase (EC 1.8.1.4), no gene assigned.

Subsystem: Glycine, serine and threonine metabolism